Ubiquinone and other terpenoid-quinone biosynthesis in Spiroplasma litorale
Subsystem of KBase model GCF_001267155.1, a genome-scale metabolic model of Spiroplasma litorale. It holds 10 reactions.
The model file names no subsystems; reactions are grouped by the subsystem or pathway that their identifiers have in BiGG, VMH, KEGG or MetaCyc, so a group may be only a fragment of its pathway.

1. (1R,6R)-6-hydroxy-2-succinylcyclohexa-2,4-diene-1-carboxylate hydrolyase (2-succinylbenzoate-forming), EC 4.2.1.113
   SHCHC → H2O + Succinylbenzoate  (cytosol)
   KEGG R04031

2. O-Succinylbenzoate:CoA ligase (AMP-forming), EC 6.2.1.26
   ATP + CoA + Succinylbenzoate → PPi + AMP + H+ + Succinylbenzoyl-CoA  (cytosol)
   KEGG R04030

3. O-Succinylbenzoyl-CoA 1,4-dihydroxy-2-naphthoate-lyase, EC 4.1.3.36
   Succinylbenzoyl-CoA → CoA + 1-4-Dihydroxy-2-naphthoate  (cytosol)
   KEGG R04150

4. all-trans-octaprenyl-diphosphate:4-hydroxybenzoate 3-octaprenyltransferase, EC 2.5.1.-, 2.5.1.39
   4-Hydroxybenzoate + Farnesylfarnesylgeraniol → PPi + H+ + 3-Octaprenyl-4-hydroxybenzoate  (cytosol)
   KEGG R05615

5. 3-octaprenyl-4-hydroxybenzoate carboxy-lyase, EC 4.1.1.-
   H+ + 3-Octaprenyl-4-hydroxybenzoate → CO2 + 2-Octaprenylphenol  (cytosol)
   KEGG R04986

6. S-adenosyl-L-methionine:3-(all-trans-octaprenyl)benzene-1,2-diol 2-O-methyltransferase, EC 2.1.1.222
   S-Adenosyl-L-methionine + 2-Octaprenyl-6-hydroxyphenol → S-Adenosyl-homocysteine + H+ + 2-Octaprenyl-6-methoxyphenol  (cytosol)
   KEGG R04988

7. trans-cinnamate,NADPH:oxygen oxidoreductase (4-hydroxylating), EC 1.14.13.11
   H2O + NADP + 4-Coumarate → NADPH + O2 + H+ + (E)-Cinnamate  (cytosol)
   KEGG R02253

8. rxn03397_c0, EC 2.1.1.201
   S-Adenosyl-L-methionine + 2-Octaprenyl-6-methoxy-1,4-benzoquinone → S-Adenosyl-homocysteine + H+ + 2-Octaprenyl-3-methyl-6-methoxy-1,4-benzoquinone  (cytosol)
   KEGG R04990

9. 2-Octaprenyl-3-methyl-6-methoxy-1,4-benzoquinone ,NADPH2:oxygen oxidoreductase, EC 1.14.13.-
   NADPH + O2 + H+ + 2-Octaprenyl-3-methyl-6-methoxy-1,4-benzoquinone → H2O + NADP + 2-Octaprenyl-3-methyl-5-hydroxy-6-methoxy-1,4-benzoquinone  (cytosol)
   KEGG R06146

10. 3-demethylubiquinone-9 3-o-methyltransferase, EC 2.1.1.64
   S-Adenosyl-L-methionine + 2-Octaprenyl-3-methyl-5-hydroxy-6-methoxy-1,4-benzoquinone → S-Adenosyl-homocysteine + H+ + Ubiquinone-8  (cytosol)
   KEGG R05614